One subsystem of 1196166.3 (emmamglass/PATHGENN), a genome-scale metabolic model of Listeria monocytogenes serotype 1/2a str. 10-0813: 27 reactions and 32 genes.
The model file names no subsystems; reactions are grouped by the subsystem or pathway that their identifiers have in BiGG, VMH, KEGG or MetaCyc, so a group may be only a fragment of its pathway.
Identifiers like lmn:LM5578_0280 are KEGG genes, often of other species, which seem to stand in for this genome's matching genes.

1. Serine Acetyltransferase, EC 2.3.1.30
   L-Serine + Acetyl-CoA ⇌ O-Acetyl-L-serine + CoA  (cytosol)
   Genes: lmn:LM5578_0280 or mpl:Mpal_1220

2. Cysteine Synthase, EC 2.5.1.47, 2.5.1.65
   H2S + O-Acetyl-L-serine → Acetate + L-Cysteine  (cytosol)
   Genes: lmo:lmo0223

3. CGT, EC 2.6.1.1, 2.6.1.3
   L-Glutamate + Mercaptopyruvate ⇌ L-Cysteine + 2-Oxoglutarate  (cytosol)
   Genes: lmn:LM5578_2098 or pfu:PF0522

4. L-Cysteate:2-oxoglutarate aminotransferase, EC 2.6.1.1
   2-Oxoglutarate + L-Cysteate ⇌ 3-Sulfopyruvate + L-Glutamate  (cytosol)
   Genes: lmn:LM5578_2098 or pfu:PF0522

5. 3-Sulfino-L-Alanine:2-Oxoglutarate Aminotransferase, EC 2.6.1.1
   2-Oxoglutarate + 3-Sulfinoalanine ⇌ 3-Sulfinopyruvate + L-Glutamate  (cytosol)
   Genes: lmn:LM5578_2098 or pfu:PF0522

6. 2-keto-4-methylthiobutyrate transamination, EC 2.6.1.5, 2.6.1.57
   4-methylthio 2-oxobutyrate + L-Glutamate ⇌ 2-Oxoglutarate + L-Methionine  (cytosol)
   Genes: lmt:LMRG_02585 or mdv:C5Q96_00430

7. L-methionine:oxidized-thioredoxin S-oxidoreductase, EC 1.8.4.13, 1.8.4.14
   H2O + L-Methionine + trdox ⇌ L-Methionine S-oxide + trdrd  (cytosol)
   Genes: lmt:LMRG_01372

8. Methionine Adenosyltransferase, EC 2.5.1.6
   H2O + ATP + L-Methionine → Phosphate + PPi + S-Adenosyl-L-methionine + H+  (cytosol)
   Genes: lmt:LMRG_01303

9. DNA (cytosine-5-)-methyltransferase, EC 2.1.1.37
   DNA cytosine + S-Adenosyl-L-methionine ⇌ DNA 5-methylcytosine + S-Adenosyl-homocysteine + H+  (cytosol)
   Genes: ank:AnaeK_3948 or paco:AACT_1065

10. S-Adenosyl-L-homocysteine homocysteinylribohydrolase, EC 3.2.2.9
   H2O + S-Adenosyl-homocysteine ⇌ S-Ribosylhomocysteine + Adenine  (cytosol)
   Genes: lmt:LMRG_01476

11. S-Methyl-5'-Thioadenosine:Phosphate S-Methyl-5-Thio-Alpha-D-Ribosyl-Transferase, EC 2.4.2.28
   methylthioribose-1-phosphate + Adenine → 5-Methylthioadenosine + Phosphate  (cytosol)
   Genes: thef:E1B22_09150

12. 5'-methylthioadenosine nucleosidase, EC 3.2.2.16, 3.2.2.9
   H2O + 5-Methylthioadenosine ⇌ 5-Methylthio-D-ribose + Adenine  (cytosol)
   Genes: lmt:LMRG_01476

13. S-(5-deoxy-D-ribos-5-yl)-L-homocysteine homocysteine-lyase[(4S)-4,5-dihydroxypentan-2,3-dione-forming], EC 4.4.1.21
   S-Ribosylhomocysteine → N-(3-Oxododecanoyl)homoserine lactone + Homocysteine  (cytosol)
   Genes: lmn:LM5578_1426

14. 5-Methyltetrahydropteroyltriglutamate---Homocysteine S-Methyltransferase, EC 2.1.1.14
   5-Methyltetrahydropteroyltri-L-glutamate + Homocysteine → Tetrahydropteroyltri-L-glutamate + L-Methionine  (cytosol)
   Genes: lmr:LMR479A_1780 or lmn:LM5578_0924

15. L-Methionine methanethiol-lyase (deaminating), EC 4.4.1.11
   H2O + L-Methionine → MTTL + NH3 + 2-Oxobutyrate  (cytosol)
   Genes: rfr:Rfer_4139

16. 5-Methyltetrahydrofolate:L-homocysteine S-methyltransferase, EC 2.1.1.13
   5-Methyltetrahydrofolate + Homocysteine ⇌ L-Methionine + Tetrahydrofolate  (cytosol)
   Genes: sagr:SAIL_20510 or daa:AKL17_2636

17. O-Acetyl-L-Homoserine Succinate-Lyase (Adding Cysteine), EC 2.5.1.48
   O-Acetyl-L-homoserine + L-Cysteine → Acetate + H+ + Cystathionine  (cytosol)
   Genes: lmt:LMRG_01287

18. O-Succinylhomoserine (Thiol)-Lyase, EC 2.5.1.48, 4.2.99.9
   L-Cysteine + O-Succinyl-L-homoserine → (2R)-2-azaniumyl-4-{[(2R)-2-azaniumyl-2-carboxylatoethyl]sulfanyl}butanoate + Succinate + H+  (cytosol)
   Genes: lmt:LMRG_01287

19. Beta-cystathionase, EC 4.4.1.8
   H2O + (2R)-2-azaniumyl-4-{[(2R)-2-azaniumyl-2-carboxylatoethyl]sulfanyl}butanoate → NH3 + Pyruvate + Homocysteine  (cytosol)
   Genes: lmn:LM5578_2569 or fia:NA23_01565 or lmt:LMRG_01288

20. L-Cystine L-Cysteine-Lyase (Deaminating), EC 4.4.1.1, 4.4.1.8
   L-Cystine + H2O ⇌ Thiocysteine + NH3 + Pyruvate  (cytosol)
   Genes: lmn:LM5578_2569 or fia:NA23_01565 or lmt:LMRG_01288

21. L-Cysteine Hydrogen-Sulfide-Lyase (Deaminating; Pyruvate-Forming), EC 4.1.99.1, 4.4.1.1, 4.4.1.28
   H2O + L-Cysteine → NH3 + Pyruvate + H+ + H2S  (cytosol)
   Genes: lmn:LM5578_2569 or fia:NA23_01565 or lmt:LMRG_01288

22. O-Acetyl-L-Homoserine:Hydrogen Sulfide S-(3-Amino-3-Carboxypropyl)Transferase, EC 2.5.1.49, 4.2.99.10
   H2S + O-Acetyl-L-homoserine → Acetate + Homocysteine  (cytosol)
   Genes: tpi:TREPR_0229 or lmo:lmo0595

23. 3-Mercaptolactate:NAD+ oxidoreductase, EC 1.1.1.27
   3-Mercaptolactate + NAD ⇌ Mercaptopyruvate + NADH + H+  (cytosol)
   Genes: lmt:LMRG_01436 or tvu:AB849_006125 or lmt:LMRG_01300 or lmo:lmo0210

24. L-Serine hydro-lyase (deaminating), EC 4.3.1.17
   L-Serine ⇌ Dehydroalanine + H2O  (cytosol)
   Genes: lmo:lmo1812 or lmt:LMRG_00960

25. Homoserine O-Succinyltransferase, EC 2.3.1.46
   Succinyl-CoA + L-Homoserine → CoA + O-Succinyl-L-homoserine  (cytosol)
   Genes: lmo:lmo0594

26. METBALT-RXN, EC 2.5.1.48, 4.3.1.-
   O-Succinyl-L-homoserine + H2O → NH3 + Succinate + H+ + 2-Oxobutyrate  (cytosol)
   Genes: lmt:LMRG_01287

27. Acetyl-CoA:L-homoserine O-acetyltransferase, EC 2.3.1.31
   Acetyl-CoA + L-Homoserine → CoA + O-Acetyl-L-homoserine  (cytosol)
   Genes: lmo:lmo0594

Subsystem: Cysteine and methionine metabolism